Cardiolipin Biosynthesis CL(20:3(11Z,14Z,17Z)/18:2(9Z,12Z)/20:2(11Z,14Z)/18:1(9Z)) (SMP0324731)

Organism: Mus musculus
Category: Metabolite Pathway / Metabolic

Summary:
Cardiolipin (CL) is an important component of the inner mitochondrial membrane where it constitutes about 20% of the total lipid composition. It is essential for the optimal function of numerous enzymes that are involved in mitochondrial energy metabolism (Wikipedia). Cardiolipin biosynthesis occurs mainly in the mitochondria, but there also exists an alternative synthesis route for CDP-diacylglycerol that takes place in the endoplasmic reticulum. This second route may supplement this pathway. All membrane-localized enzymes are coloured dark green in the image. First, dihydroxyacetone phosphate (or glycerone phosphate) from glycolysis is used by the cytosolic enzyme glycerol-3-phosphate dehydrogenase [NAD(+)] to synthesize sn-glycerol 3-phosphate. Second, the mitochondrial outer membrane enzyme glycerol-3-phosphate acyltransferase esterifies an acyl-group to the sn-1 position of sn-glycerol 3-phosphate to form 1-acyl-sn-glycerol 3-phosphate (lysophosphatidic acid or LPA). Third, the enzyme 1-acyl-sn-glycerol-3-phosphate acyltransferase converts LPA into phosphatidic acid (PA or 1,2-diacyl-sn-glycerol 3-phosphate) by esterifying an acyl-group to the sn-2 position of the glycerol backbone. PA is then transferred to the inner mitochondrial membrane to continue cardiolipin synthesis. Fourth, magnesium-dependent phosphatidate cytidylyltransferase catalyzes the conversion of PA into CDP-diacylglycerol. Fifth, CDP-diacylglycerol--glycerol-3-phosphate 3-phosphatidyltransferase synthesizes phosphatidylglycerophosphate (PGP). Sixth, phosphatidylglycerophosphatase and protein-tyrosine phosphatase dephosphorylates PGP to form phosphatidylglycerol (PG). Last, cardiolipin synthase catalyzes the synthesis of cardiolipin by transferring a phosphatidyl group from a second CDP-diacylglycerol to PG. It requires a divalent metal cation cofactor.

Proteins:
Glycerol-3-phosphate dehydrogenase [NAD(+)], cytoplasmic (Gpd1, P13707); Glycerol-3-phosphate dehydrogenase [NAD(+)], cytoplasmic (Gpd1, Q5DTS5); 1-Acyl-sn-glycerol-3-phosphate acyltransferase epsilon (Agpat5, Q9D1E8); 1-acyl-sn-glycerol-3-phosphate acyltransferase epsilon (Agpat5, Q8CGN6); Phosphatidate cytidylyltransferase 2 (Cds2, Q99L43); Phosphatidate cytidylyltransferase 2 (Cds2, Q6NSU1); CDP-diacylglycerol--glycerol-3-phosphate 3-phosphatidyltransferase, mitochondrial (Pgs1, Q8BHF7); CDP-diacylglycerol--glycerol-3-phosphate 3-phosphatidyltransferase, mitochondrial (Pgs1, Q8R4R7); Phosphatidylglycerophosphatase and protein-tyrosine phosphatase 1 (Ptpmt1, Q66GT5); Phosphatidylglycerophosphatase and protein-tyrosine phosphatase 1 (Ptpmt1, Q9D622); Glycerol-3-phosphate acyltransferase; Cardiolipin synthase

Genes in the diagram:
Gpam, Crls1

Metabolites:
Coenzyme A; Cytidine monophosphate; Cytidine triphosphate; Dihydroxyacetone phosphate; Eicosatrienoyl-CoA; Glycerol 3-phosphate; Hydrogen Ion; Linoleoyl-CoA; NAD; NADH; PG(16:0/16:0); Phosphate; Pyrophosphate; Water

Reactions among these elements:
1. Dihydroxyacetone phosphate + NADH => Glycerol 3-phosphate + NAD; catalysed by Glycerol-3-phosphate dehydrogenase [NAD(+)], cytoplasmic (Gpd1)

References:
PMID 3027100, PMID 3755721, PMID 3015943, PMID 1721057, PMID 16682971, PMID 16141072